A KEGG organism pathway
Organism: Passer montanus (Eurasian tree sparrow) (Eukaryotes > Animals > Birds > Passeriformes)
Derived from the reference map by orthology, which does not show that the pathway is active here.

Reaction sequence 1
1. Glycerone phosphate <=> D-Glyceraldehyde 3-phosphate. D-Glyceraldehyde 3-phosphate <=> Glycerone phosphate (R01015, EC 5.3.1.1). Catalysed by triosephosphate isomerase (TIM): TPI1 (120506404).
2. D-Glyceraldehyde 3-phosphate <=> 3-Phospho-D-glyceroyl phosphate. D-Glyceraldehyde 3-phosphate + Orthophosphate + NAD+ <=> 3-Phospho-D-glyceroyl phosphate + NADH + H+ (R01061, EC 1.2.1.12). Catalysed by glyceraldehyde 3-phosphate dehydrogenase (phosphorylating): GAPDH (120506498).
3. 3-Phospho-D-glyceroyl phosphate <=> 3-Phospho-D-glycerate. ATP + 3-Phospho-D-glycerate <=> ADP + 3-Phospho-D-glyceroyl phosphate (R01512, EC 2.7.2.3). Catalysed by phosphoglycerate kinase: PGK1 (120512632).
4. 3-Phospho-D-glycerate <=> 2-Phospho-D-glycerate. 2-Phospho-D-glycerate <=> 3-Phospho-D-glycerate (R01518, EC 5.4.2.11). Catalysed by 2,3-bisphosphoglycerate-dependent phosphoglycerate mutase: PGAM1 (120502155).
5. 2-Phospho-D-glycerate <=> Phosphoenolpyruvate. 2-Phospho-D-glycerate <=> Phosphoenolpyruvate + H2O (R00658, EC 4.2.1.11). Catalysed by enolase 1/2/3: ENO2 (120506505), ENO1 (120511010); enolase 4: ENO4 (120502162).
6. Phosphoenolpyruvate => Pyruvate. ATP + Pyruvate <=> ADP + Phosphoenolpyruvate (R00200, EC 2.7.1.40). Catalysed by pyruvate kinase: PKM (120508828).

Reaction sequence 2
1. Ammonia => Carbamoyl phosphate. 2 ATP + Ammonia + CO2 + H2O <=> 2 ADP + Orthophosphate + Carbamoyl phosphate (R00149, EC 6.3.4.16). Catalysed by carbamoyl-phosphate synthase (ammonia): CPS1 (120511507).
2. Carbamoyl phosphate + L-Ornithine => L-Citrulline. Carbamoyl phosphate + L-Ornithine <=> Orthophosphate + L-Citrulline (R01398, EC 2.1.3.3). Catalysed by ornithine carbamoyltransferase: OTC (120511805).
3. L-Citrulline + L-Aspartate => N-(L-Arginino)succinate. ATP + L-Citrulline + L-Aspartate <=> AMP + Diphosphate + N-(L-Arginino)succinate (R01954, EC 6.3.4.5). Catalysed by argininosuccinate synthase: ASS1 (120507492).
4. N-(L-Arginino)succinate => L-Arginine + Fumarate. N-(L-Arginino)succinate <=> Fumarate + L-Arginine (R01086, EC 4.3.2.1). Catalysed by argininosuccinate lyase: 120507863, 120507867.
5. L-Arginine => L-Ornithine + Urea. L-Arginine + H2O <=> L-Ornithine + Urea (R00551, EC 3.5.3.1). Catalysed by arginase: ARG2 (120500265).

Reaction sequence 3
1. Oxaloacetate + Acetyl-CoA => Citrate. Citrate + CoA <=> Acetyl-CoA + H2O + Oxaloacetate (R00351, EC 2.3.3.1). Catalysed by citrate synthase: CS (120505748).
2. Citrate => Isocitrate. Citrate <=> cis-Aconitate + H2O (R01325, EC 4.2.1.3). Catalysed by aconitate hydratase: ACO2 (120510012), ACO1 (120513583). Then: Isocitrate <=> cis-Aconitate + H2O (R01900, EC 4.2.1.3). Catalysed by aconitate hydratase: ACO2, ACO1. Alternatively: Citrate <=> Isocitrate (R01324, EC 4.2.1.3). Catalysed by aconitate hydratase: ACO2, ACO1.
3. Isocitrate => 2-Oxoglutarate. Isocitrate + NADP+ <=> Oxalosuccinate + NADPH + H+ (R01899, EC 1.1.1.42). Catalysed by isocitrate dehydrogenase: IDH1 (120500461), IDH2 (120508889). Then: Oxalosuccinate <=> 2-Oxoglutarate + CO2 (R00268, EC 1.1.1.42). Catalysed by isocitrate dehydrogenase: IDH1, IDH2. Alternatively: Isocitrate + NADP+ <=> 2-Oxoglutarate + CO2 + NADPH + H+ (R00267, EC 1.1.1.42). Catalysed by isocitrate dehydrogenase: IDH1, IDH2. Alternatively: Isocitrate + NAD+ <=> 2-Oxoglutarate + CO2 + NADH + H+ (R00709, EC 1.1.1.41). Catalysed by isocitrate dehydrogenase (NAD+): 120507312, IDH3B (120509456), IDH3A (120512873).

Reaction sequence 4
1. 3-Phospho-D-glycerate <=> 3-Phosphonooxypyruvate. 3-Phospho-D-glycerate + NAD+ <=> 3-Phosphonooxypyruvate + NADH + H+ (R01513, EC 1.1.1.95). Catalysed by D-3-phosphoglycerate dehydrogenase / 2-oxoglutarate reductase: PHGDH (120497598).
2. 3-Phosphonooxypyruvate <=> O-Phospho-L-serine. O-Phospho-L-serine + 2-Oxoglutarate <=> 3-Phosphonooxypyruvate + L-Glutamate (R04173, EC 2.6.1.52). Catalysed by phosphoserine aminotransferase: PSAT1 (120512045).
3. O-Phospho-L-serine => L-Serine. O-Phospho-L-serine + H2O <=> L-Serine + Orthophosphate (R00582, EC 3.1.3.3). Catalysed by phosphoserine phosphatase: PSPH (120507817).

Reaction sequence 5
1. L-Glutamate => L-Glutamyl 5-phosphate. ATP + L-Glutamate <=> ADP + L-Glutamyl 5-phosphate (R00239, EC 2.7.2.11). Catalysed by delta-1-pyrroline-5-carboxylate synthetase: ALDH18A1 (120512729).
2. L-Glutamyl 5-phosphate => L-Glutamate 5-semialdehyde. L-Glutamate 5-semialdehyde + Orthophosphate + NADP+ <=> L-Glutamyl 5-phosphate + NADPH + H+ (R03313, EC 1.2.1.41). Catalysed by delta-1-pyrroline-5-carboxylate synthetase: ALDH18A1.
3. L-Glutamate 5-semialdehyde => (S)-1-Pyrroline-5-carboxylate. L-Glutamate 5-semialdehyde <=> (S)-1-Pyrroline-5-carboxylate + H2O (R03314). Non-enzymatic.
4. (S)-1-Pyrroline-5-carboxylate => L-Proline. L-Proline + NADP+ <=> (S)-1-Pyrroline-5-carboxylate + NADPH + H+ (R01251, EC 1.5.1.2). Catalysed by pyrroline-5-carboxylate reductase: PYCR3 (120504556), PYCR1 (120505494).

Reaction sequence 6
1. L-Serine + L-Homocysteine => L-Cystathionine. L-Serine + L-Homocysteine <=> L-Cystathionine + H2O (R01290, EC 4.2.1.22). Catalysed by cystathionine beta-synthase: 120511826, 120511828.
2. L-Cystathionine => L-Cysteine. L-Cystathionine + H2O <=> L-Cysteine + Ammonia + 2-Oxobutanoate (R01001, EC 4.4.1.1). Catalysed by cystathionine gamma-lyase: 120502927, 120502929.

Reaction sequence 7 (genes listed for only part of it)
1. D-Fructose 6-phosphate + D-Glyceraldehyde 3-phosphate <=> D-Erythrose 4-phosphate + D-Xylulose 5-phosphate (R01067, EC 2.2.1.1). Catalysed by transketolase: TKT (120513982).
2. D-Erythrose 4-phosphate + D-Fructose 6-phosphate <=> Sedoheptulose 7-phosphate + D-Glyceraldehyde 3-phosphate. Sedoheptulose 7-phosphate + D-Glyceraldehyde 3-phosphate <=> D-Erythrose 4-phosphate + D-Fructose 6-phosphate (R08575, EC 2.2.1.2). Catalysed by transaldolase: TALDO1 (120505100).
3. Sedoheptulose 7-phosphate + D-Glyceraldehyde 3-phosphate <=> D-Ribose 5-phosphate + D-Xylulose 5-phosphate (R01641, EC 2.2.1.1). Catalysed by transketolase: TKT.
4. D-Xylulose 5-phosphate <=> D-Ribulose 5-phosphate. D-Ribulose 5-phosphate <=> D-Xylulose 5-phosphate (R01529, EC 5.1.3.1). Catalysed by ribulose-phosphate 3-epimerase: RPE (120511543).
5. D-Ribulose 5-phosphate <=> D-Ribose 5-phosphate. Reaction R01056. No gene is listed for this step.

Further reactions
3-Methyl-2-oxobutanoic acid <=> L-Valine. L-Valine + 2-Oxoglutarate <=> 3-Methyl-2-oxobutanoic acid + L-Glutamate (R01214, EC 2.6.1.42). Catalysed by branched-chain amino acid aminotransferase: BCAT1 (120497131).
(S)-3-Methyl-2-oxopentanoic acid <=> L-Isoleucine. L-Isoleucine + 2-Oxoglutarate <=> (S)-3-Methyl-2-oxopentanoic acid + L-Glutamate (R02199, EC 2.6.1.42). Catalysed by branched-chain amino acid aminotransferase: BCAT1.
L-Homocysteine => L-Methionine. 5-Methyltetrahydrofolate + L-Homocysteine <=> Tetrahydrofolate + L-Methionine (R00946, EC 2.1.1.13). Catalysed by 5-methyltetrahydrofolate--homocysteine methyltransferase: MTR (120501193).
L-Threonine => 2-Oxobutanoate. L-Threonine <=> 2-Oxobutanoate + Ammonia (R00996, EC 4.3.1.19). Catalysed by threonine dehydratase: 120510913; L-serine/L-threonine ammonia-lyase: SDSL (120510322).
L-Methionine => S-Adenosyl-L-methionine. Orthophosphate + Diphosphate + S-Adenosyl-L-methionine <=> ATP + L-Methionine + H2O (R00177, EC 2.5.1.6). Catalysed by S-adenosylmethionine synthetase: MAT2B (120498566), MAT2A (120505022), MAT1A (120507276).
N-Acetylornithine => L-Ornithine. N-Acetylornithine + H2O <=> Acetate + L-Ornithine (R00669, EC 3.5.1.14). Catalysed by aminoacylase: 120495689.
D-Fructose 6-phosphate <=> D-Fructose 1,6-bisphosphate. ATP + D-Fructose 6-phosphate <=> ADP + D-Fructose 1,6-bisphosphate (R00756, EC 2.7.1.11). Catalysed by 6-phosphofructokinase 1: PFKL (120496467), PFKM (120501797), PFKP (120504421).
D-Fructose 1,6-bisphosphate <=> D-Glyceraldehyde 3-phosphate. D-Fructose 1,6-bisphosphate <=> Glycerone phosphate + D-Glyceraldehyde 3-phosphate (R01068, EC 4.1.2.13). Catalysed by fructose-bisphosphate aldolase, class I: 120502301, ALDOC (120507656), 120512719.
Phenylpyruvate => L-Phenylalanine. L-Phenylalanine + 2-Oxoglutarate <=> Phenylpyruvate + L-Glutamate (R00694, EC 2.6.1.1). Catalysed by aspartate aminotransferase, cytoplasmic: GOT1 (120502110); aspartate aminotransferase, mitochondrial: GOT2 (120508053).
3-(4-Hydroxyphenyl)pyruvate => L-Tyrosine. L-Tyrosine + 2-Oxoglutarate <=> 3-(4-Hydroxyphenyl)pyruvate + L-Glutamate (R00734, EC 2.6.1.1). Catalysed by aspartate aminotransferase, cytoplasmic: GOT1; aspartate aminotransferase, mitochondrial: GOT2.
D-Ribose 5-phosphate => 5-Phospho-alpha-D-ribose 1-diphosphate. ATP + D-Ribose 5-phosphate <=> AMP + 5-Phospho-alpha-D-ribose 1-diphosphate (R01049, EC 2.7.6.1). Catalysed by ribose-phosphate pyrophosphokinase: PRPS2 (120504696), PRPS1 (120506137).
Pyruvate => Oxaloacetate. ATP + Pyruvate + HCO3- <=> ADP + Orthophosphate + Oxaloacetate (R00344, EC 6.4.1.1). Catalysed by pyruvate carboxylase: PC (120507317).
L-Aspartate <=> Oxaloacetate. L-Aspartate + 2-Oxoglutarate <=> Oxaloacetate + L-Glutamate (R00355, EC 2.6.1.1). Catalysed by aspartate aminotransferase, cytoplasmic: GOT1; aspartate aminotransferase, mitochondrial: GOT2.
L-Aspartate => L-Asparagine. ATP + L-Aspartate + L-Glutamine + H2O <=> AMP + Diphosphate + L-Asparagine + L-Glutamate (R00578, EC 6.3.5.4). Catalysed by asparagine synthase (glutamine-hydrolysing): ASNS (120503298).
L-Glutamate => L-Glutamine. ATP + L-Glutamate + Ammonia <=> ADP + Orthophosphate + L-Glutamine (R00253, EC 6.3.1.2). Catalysed by glutamine synthetase: 120507514, GLUL (120512244).
L-Threonine <=> Glycine. L-Threonine <=> Glycine + Acetaldehyde (R00751, EC 4.1.2.48). Catalysed by threonine aldolase: 120505620.
Glycine <=> L-Serine. 5,10-Methylenetetrahydrofolate + Glycine + H2O <=> Tetrahydrofolate + L-Serine (R00945, EC 2.1.2.1). Catalysed by glycine hydroxymethyltransferase: SHMT2 (120499461), SHMT1 (120512943).
L-Serine => Pyruvate. L-Serine <=> Pyruvate + Ammonia (R00220, EC 4.3.1.17, 4.3.1.19). Catalysed by threonine dehydratase: 120510913; L-serine/L-threonine ammonia-lyase: SDSL.
2-Oxoglutarate <=> L-Glutamate. L-Alanine + 2-Oxoglutarate <=> Pyruvate + L-Glutamate (R00258, EC 2.6.1.2). Catalysed by alanine transaminase: GPT2 (120508039), 120510205.
(S)-1-Pyrroline-5-carboxylate => L-Proline. L-Proline + NAD+ <=> (S)-1-Pyrroline-5-carboxylate + NADH + H+ (R01248, EC 1.5.1.2). Catalysed by pyrroline-5-carboxylate reductase: PYCR3, PYCR1.
L-Phenylalanine => L-Tyrosine. Tetrahydrobiopterin + L-Phenylalanine + Oxygen <=> Dihydrobiopterin + L-Tyrosine + H2O (R01795, EC 1.14.16.1). Catalysed by phenylalanine-4-hydroxylase: PAH (120501653).
L-Leucine <=> 4-Methyl-2-oxopentanoate. L-Leucine + 2-Oxoglutarate <=> 4-Methyl-2-oxopentanoate + L-Glutamate (R01090, EC 2.6.1.42). Catalysed by branched-chain amino acid aminotransferase: BCAT1.

Name of this pathway: Biosynthesis of amino acids - Passer montanus (Eurasian tree sparrow)
KEGG pathway pmoa01230
Class: Pathway map

Modules complete in this genome
Serine biosynthesis, glycerate-3P => serine (M00020)
Urea cycle (M00029)
Cysteine biosynthesis, homocysteine + serine => cysteine (M00338)
Citrate cycle, first carbon oxidation, oxaloacetate => 2-oxoglutarate (M00010)
Glycolysis, core module involving three-carbon compounds (M00002)
PRPP biosynthesis, ribose-5P => PRPP (M00005)
Proline biosynthesis, glutamate => proline (M00015)
Arginine biosynthesis, ornithine => arginine (M00844)
